Pathway: Sulfur cycle - Bathymodiolus thermophilus thioautotrophic gill symbiont
KEGG pathway bthg01320
Organism: Bathymodiolus thermophilus thioautotrophic gill symbiont (Prokaryotes > Bacteria > other Gammaproteobacteria > unclassified Gammaproteobacteria)
Projected from a reference pathway through KEGG orthologs, so not all of it need apply to this organism.
Class: Pathway map

[Dissimilatory sulfate reduction, sulfate => H2S (module M00596, complete in this genome)]
1. Sulfate => Adenylyl sulfate. ATP + Sulfate <=> Diphosphate + Adenylyl sulfate (R00529, EC 2.7.7.4). Catalysed by sulfate adenylyltransferase: MS2017_2049.
2. Adenylyl sulfate => Sulfite. AMP + Sulfite + FAD <=> Adenylyl sulfate + FADH2 (R08553, EC 1.8.99.2). Catalysed by adenylylsulfate reductase, subunit A: MS2017_2046; adenylylsulfate reductase, subunit B: MS2017_2047.
3. Sulfite => Protein-trisulfide. Protein-trisulfide + NAD+ + 3 H2O <=> Protein dithiol + Sulfite + NADH + H+ (R00861, EC 1.8.1.22). Catalysed by dissimilatory sulfite reductase alpha subunit: MS2017_1749; dissimilatory sulfite reductase beta subunit: MS2017_1748; dissimilatory sulfite reductase flavoprotein subunit: MS2017_1741.
4. Protein-trisulfide => Hydrogen sulfide. Hydrogen sulfide + Protein dithiol + 2 p-Benzoquinone <=> Protein-trisulfide + 2 Hydroquinone (R13227, EC 1.8.5.10). Catalysed by [DsrC]-trisulfide reductase subunit M: MS2017_1743; [DsrC]-trisulfide reductase subunit K: MS2017_1742; [DsrC]-trisulfide reductase subunit J: MS2017_1740; [DsrC]-trisulfide reductase subunit O: MS2017_1739; [DsrC]-trisulfide reductase subunit P: MS2017_1738.

[Further reactions]
- Thiosulfate => Sulfate. Thiosulfate + 5 H2O + 8 Ferricytochrome c <=> 2 Sulfate + 8 Ferrocytochrome c + 10 H+ (R10151). Catalysed by L-cysteine S-thiosulfotransferase: MS2017_0461; L-cysteine S-thiosulfotransferase: MS2017_0458; S-sulfosulfanyl-L-cysteine sulfohydrolase: MS2017_1861; sulfur-oxidizing protein SoxY: MS2017_0459; sulfur-oxidizing protein SoxZ: MS2017_0460.

[Modules complete in this genome]
- Sulfur oxidation, SOX system, thiosulfate => sulfate (M00595)
- Dissimilatory sulfate reduction, sulfate => H2S (M00596)
